Cardiolipin Biosynthesis CL(i-14:0/15:0/i-20:0/21:0) (SMP0681365)

Organism: Rattus norvegicus
Category: Metabolite Pathway / Metabolic
Propagated by homology from SMP0233242

Description
Cardiolipin (CL) is an important component of the inner mitochondrial membrane where it constitutes about 20% of the total lipid composition. It is essential for the optimal function of numerous enzymes that are involved in mitochondrial energy metabolism (Wikipedia). Cardiolipin biosynthesis occurs mainly in the mitochondria, but there also exists an alternative synthesis route for CDP-diacylglycerol that takes place in the endoplasmic reticulum. This second route may supplement this pathway. All membrane-localized enzymes are coloured dark green in the image. First, dihydroxyacetone phosphate (or glycerone phosphate) from glycolysis is used by the cytosolic enzyme glycerol-3-phosphate dehydrogenase [NAD(+)] to synthesize sn-glycerol 3-phosphate. Second, the mitochondrial outer membrane enzyme glycerol-3-phosphate acyltransferase esterifies an acyl-group to the sn-1 position of sn-glycerol 3-phosphate to form 1-acyl-sn-glycerol 3-phosphate (lysophosphatidic acid or LPA). Third, the enzyme 1-acyl-sn-glycerol-3-phosphate acyltransferase converts LPA into phosphatidic acid (PA or 1,2-diacyl-sn-glycerol 3-phosphate) by esterifying an acyl-group to the sn-2 position of the glycerol backbone. PA is then transferred to the inner mitochondrial membrane to continue cardiolipin synthesis. Fourth, magnesium-dependent phosphatidate cytidylyltransferase catalyzes the conversion of PA into CDP-diacylglycerol. Fifth, CDP-diacylglycerol--glycerol-3-phosphate 3-phosphatidyltransferase synthesizes phosphatidylglycerophosphate (PGP). Sixth, phosphatidylglycerophosphatase and protein-tyrosine phosphatase dephosphorylates PGP to form phosphatidylglycerol (PG). Last, cardiolipin synthase catalyzes the synthesis of cardiolipin by transferring a phosphatidyl group from a second CDP-diacylglycerol to PG. It requires a divalent metal cation cofactor.

References
PMID 15057822, PMID 22673903, PMID 15489334, PMID 15632090